A KEGG organism pathway
Organism: Prochlorococcus marinus NATL1A (Prokaryotes > Bacteria > Cyanobacteriota > Prochlorococcus)
The steps and any description are KEGG's general ones. This genome's genes are matched to them by orthology.

[Reactions]
- 1D-myo-Inositol 3-phosphate => myo-Inositol. 1D-myo-Inositol 3-phosphate + H2O <=> myo-Inositol + Orthophosphate (R01187, EC 3.1.3.25). Catalysed by myo-inositol-1(or 4)-monophosphatase: suhB (NATL1_09811), NATL1_01661.
- Inositol 1-phosphate => myo-Inositol. Inositol 1-phosphate + H2O <=> myo-Inositol + Orthophosphate (R01185, EC 3.1.3.25). Catalysed by myo-inositol-1(or 4)-monophosphatase: suhB, NATL1_01661.
- Glycerone phosphate => D-Glyceraldehyde 3-phosphate. D-Glyceraldehyde 3-phosphate <=> Glycerone phosphate (R01015, EC 5.3.1.1). Catalysed by triosephosphate isomerase (TIM): tpi (NATL1_10641).
- myo-Inositol 4-phosphate => myo-Inositol. myo-Inositol 4-phosphate + H2O <=> myo-Inositol + Orthophosphate (R01186, EC 3.1.3.25). Catalysed by myo-inositol-1(or 4)-monophosphatase: suhB, NATL1_01661.

The pathway described above: Inositol phosphate metabolism - Prochlorococcus marinus NATL1A
KEGG pathway pme00562
Class: Metabolism > Carbohydrate metabolism
